backUp (SysBioChalmers/LiverCellMetabolismSimulation): Transport, lysosome to ER
Organism: Homo sapiens
13 reactions.

- CDP-diacylglycerol-LD-PI pool [compartment l] => CDP-diacylglycerol-LD-PI pool [endoplasmic reticulum]. HMR_0612, no gene assigned.
- cholesterol-ester pool [compartment l] => cholesterol-ester pool [endoplasmic reticulum]. HMR 3597, no gene assigned.
- N-acetylglucosamine [compartment l] <=> N-acetylglucosamine [endoplasmic reticulum]. HMR_4961, no gene assigned.
- cholesterol [compartment l] <=> cholesterol [endoplasmic reticulum]. HMR_5045, no gene assigned.
- TAG-LD pool [compartment l] => TAG-LD pool [endoplasmic reticulum]. HMR_5248, no gene assigned.
- SM pool [compartment l] => SM pool [endoplasmic reticulum]. HMR 5249, no gene assigned.
- PI pool [compartment l] => PI pool [endoplasmic reticulum]. HMR_5250, no gene assigned.
- PC-LD pool [compartment l] => PC-LD pool [endoplasmic reticulum]. HMR_5251, no gene assigned.
- PE-LD pool [compartment l] => PE-LD pool [endoplasmic reticulum]. HMR_5252, no gene assigned.
- PS-LD pool [compartment l] => PS-LD pool [endoplasmic reticulum]. HMR_5253, no gene assigned.
- 2-lysolecithin pool [compartment l] => 2-lysolecithin pool [endoplasmic reticulum]. HMR_5255, no gene assigned.
- [protein]-L-serine [compartment l] <=> [protein]-L-serine [endoplasmic reticulum]. HMR 7198, no gene assigned.
- [protein]-L-asparagine [compartment l] <=> [protein]-L-asparagine [endoplasmic reticulum]. HMR_7284, no gene assigned.